Morganella_morganii_subsp_morganii_KT (opencobra/cobratoolbox): Pentose and glucuronate interconversions
Organism: Morganella morganii
12 reactions and 11 genes.

- D-ribulose 5-phosphate(2-) <-> D-Arabinose 5-phosphate in the cytosol. arabinose-5-phosphate isomerase (EC 5.3.1.13), encoded by g.24411.CDS.1528.
- L-arabinose <-> L-Ribulose in the cytosol. L-arabinose isomerase (EC 5.3.1.4, 5.3.1.5), encoded by g.24411.CDS.3673.
- D-ribose <-> D-ribulose in the cytosol. D ribose aldose ketose isomerase, encoded by g.24411.CDS.3099.
- D-glucuronate <-> D-Fructuronate in the cytosol. glucuronate isomerase (D-glucuronate) (EC 5.3.1.12), encoded by g.24411.CDS.2059.
- NAD+ + D-Mannonate <-> H+ + NADH + D-Fructuronate in the cytosol. Mannonate oxidoreductase (EC 1.1.1.57), encoded by g.24411.CDS.2549.
- D-Galacturonate <-> D-Tagaturonate in the cytosol. glucuronate isomerase (D-galacturonate) (EC 5.3.1.12), encoded by g.24411.CDS.2059.
- D-Mannonate -> H2O + 2-Dehydro-3-deoxy-D-gluconate in the cytosol. D-mannonate hydrolyase (EC 4.2.1.8), encoded by g.24411.CDS.2071.
- ATP + 2-Dehydro-3-deoxy-D-gluconate -> H+ + ADP + 2-Dehydro-3-deoxy-D-gluconate 6-phosphate in the cytosol. 2-dehydro-3-deoxygluconokinase (EC 2.7.1.178, 2.7.1.45), encoded by 1124991.3.peg.2821.
- D-ribulose 5-phosphate(2-) + ATP <-> H+ + ADP + D-Ribulose 1,5-bisphosphate in the cytosol. ATP:D-ribulose-5-phosphate 1-phosphotransferase, encoded by g.24411.CDS.2914.
- L-Ribulose 5-phosphate <-> L-Xylulose 5-phosphate in the cytosol. L-ribulose-5-phosphate 3-epimerase, encoded by 1124991.3.peg.2791.
- H2O + 2 NAD+ + UDPglucose <-> 3 H+ + 2 NADH + UDP-D-glucuronate in the cytosol. UDPglucoseNAD+ oxidoreductase, encoded by g.24411.CDS.3294.
- aldehydo-D-xylose <-> D-xylulose in the cytosol. xylose isomerase (EC 5.3.1.5), encoded by g.24411.CDS.3275.

Genes: g.24411.CDS.1528, g.24411.CDS.3673, 1124991.3.peg.2821, g.24411.CDS.3099, g.24411.CDS.2059, g.24411.CDS.2549, g.24411.CDS.2071, g.24411.CDS.2914, 1124991.3.peg.2791, g.24411.CDS.3294, g.24411.CDS.3275